Purine metabolism in Saccharomyces cerevisiae S288C
Subsystem of The Consensus Genome-Scale Metabolic Model of Yeast (hongzhonglu/digital_cell_course), a genome-scale metabolic model of Saccharomyces cerevisiae S288C. It holds 53 reactions and 32 genes.

1. adenylate kinase, EC 2.7.4.3
   AMP + ATP → 2 ADP  (cytoplasm)
   Genes: FAP7 or ADK1

2. deoxyadenosine deaminase, EC 3.5.4.2
   2'-deoxyadenosine + H+ + H2O → 2'-deoxyinosine + ammonium  (cytoplasm)
   Genes: AAH1

3. nucleoside diphosphate kinase, EC 2.7.4.6
   ATP + GDP → ADP + GTP  (cytoplasm)
   Genes: YNK1

4. nucleoside triphosphatase, EC 3.6.1.5
   GTP + H2O → GDP + H+ + phosphate  (cytoplasm)
   Genes: FUN12 or DNM1 or YND1
   Evidence: PMID 10409709

5. phosphoribosylpyrophosphate amidotransferase, EC 2.4.2.14
   H2O + L-glutamine + PRPP → 5-phosphoribosylamine + diphosphate + L-glutamate  (cytoplasm)
   Genes: ADE4

6. phosphoribosylglycinamidine synthetase, EC 6.3.3.1, 6.3.4.13
   5-phosphoribosylamine + ATP + L-glycine → 5-phospho-ribosyl-glycineamide + ADP + H+ + phosphate  (cytoplasm)
   Genes: ADE57

7. glycinamide ribotide transformylase, EC 2.1.2.2
   10-formyl-THF + 5-phospho-ribosyl-glycineamide → 5'-phosphoribosyl-N-formylglycineamide + H+ + THF  (cytoplasm)
   Genes: ADE8

8. 5'-phosphoribosylformyl glycinamidine synthetase, EC 6.3.5.3
   5'-phosphoribosyl-N-formylglycineamide + ATP + H2O + L-glutamine → 5'-phosphoribosyl-N-formylglycineamidine + ADP + H+ + L-glutamate + phosphate  (cytoplasm)
   Genes: ADE6

9. phopshoribosylaminoimidazole synthetase, EC 6.3.3.1, 6.3.4.13
   5'-phosphoribosyl-N-formylglycineamidine + ATP → 5'-phosphoribosyl-5-aminoimidazole + ADP + H+ + phosphate  (cytoplasm)
   Genes: ADE57
   Note: MetaNetX ID curated (PR #220) | alternative MetaNetX ID MNXR108734 (PR #220) | model.S(601,678) curated (PR #222)

10. phosphoribosylaminoimidazole-carboxylase, EC 4.1.1.21
   5'-phosphoribosyl-5-aminoimidazole + CO2 → H+ + phosphoribosyl-carboxy-aminoimidazole  (cytoplasm)
   Genes: ADE2
   Note: alternative MetaNetX ID MNXR136160 (PR #220) | KEGG ID curated (PR #220) | alternative KEGG ID "R07404, R7405" (PR #220) | model.S(288,700) curated (PR #222) | model.S(324,700) curated (PR #222) | model.S(610,700) curated (PR #222) | model.S(1035,700) curated (PR #222)

11. phosphoribosyl amino imidazolesuccinocarbozamide synthetase, EC 6.3.2.6
   ATP + L-aspartate + phosphoribosyl-carboxy-aminoimidazole → 5'-phosphoribosyl-4-(N-succinocarboxamide)-5-aminoimidazole + ADP + 2 H+ + phosphate  (cytoplasm)
   Genes: ADE1
   Note: model.S(601,697) curated (PR #222)

12. adenylosuccinate lyase (AICAR), EC 4.3.2.2
   5'-phosphoribosyl-4-(N-succinocarboxamide)-5-aminoimidazole → AICAR + fumarate  (cytoplasm)
   Genes: ADE13

13. phosphoribosylaminoimidazolecarboxamide formyltransferase, EC 2.1.2.3, 3.5.4.10
   10-formyl-THF + AICAR ⇌ phosphoribosyl-formamido-carboxamide + THF  (cytoplasm)
   Genes: ADE16 or ADE17

14. inosine monophosphate cyclohydrolase, EC 2.1.2.3, 3.5.4.10
   phosphoribosyl-formamido-carboxamide ⇌ H2O + IMP  (cytoplasm)
   Genes: ADE16 or ADE17

15. adenylosuccinate synthase, EC 6.3.4.4
   GTP + IMP + L-aspartate → adenylo-succinate + GDP + 2 H+ + phosphate  (cytoplasm)
   Genes: ADE12

16. adenylosuccinate lyase, EC 4.3.2.2
   adenylo-succinate ⇌ AMP + fumarate  (cytoplasm)
   Genes: ADE13

17. IMP dehydrogenase, EC 1.1.1.205
   H2O + IMP + NAD → H+ + NADH + xanthosine-5-phosphate  (cytoplasm)
   Genes: IMD2 or IMD3 or IMD4
   Evidence: PMID 11003640

18. GMP synthase, EC 6.3.5.2
   ATP + H2O + L-glutamine + xanthosine-5-phosphate → AMP + diphosphate + GMP + 2 H+ + L-glutamate  (cytoplasm)
   Genes: GUA1

19. guanylate kinase, EC 2.7.4.8
   ATP + GMP → ADP + GDP  (cytoplasm)
   Genes: GUK1

20. 5'-nucleotidase (XMP)
   H2O + xanthosine-5-phosphate → phosphate + xanthosine  (cytoplasm)

21. ribonucleoside-triphosphate reductase (ATP)
   ATP + H+ + TRX1 → dATP + H2O + TRX1 disulphide  (cytoplasm)
   Genes: TRX2
   Note: alternative MetaNetX ID MNXR137376 (PR #220) | model.S(601,741) curated (PR #222)

22. dATP deamination
   dATP + H+ + H2O → ammonium + dITP  (cytoplasm)

23. Inosine triphosphate pyrophosphatase (ITPase) (Inosine triphosphatase) (EC 3.6.1.9) (Hydroxylaminopurine sensitivity protein 1) (Non-canonical purine NTP pyrophosphatase) (Non-standard purine NTP pyrophosphatase) (Nucleoside-triphosphate diphosphatase) (Nucleoside-triphosphate pyrophosphatase) (NTPase)
   dATP + H2O → dAMP + diphosphate + H+  (cytoplasm)
   Genes: HAM1
   Note: added after new annotation (PR #142)

24. deoxyadenylate kinase
   ATP + dAMP ⇌ ADP + dADP  (cytoplasm)
   Genes: FAP7

25. dADP deamination
   dADP + H+ + H2O → ammonium + dIDP  (cytoplasm)

26. Endopolyphosphatase (EC 3.6.1.10) (Deoxyadenosine triphosphate phosphohydrolase) (dATP phosphohydrolase) (EC 3.6.1.-) (Exopolyphosphatase) (EC 3.6.1.11) (Phosphate metabolism protein 5)
   dATP + H2O → dADP + H+ + phosphate  (cytoplasm)
   Genes: PPN1
   Note: added after new annotation (PR #142)

27. ribonucleoside-triphosphate reductase (GTP)
   GTP + H+ + TRX1 → dGTP + H2O + TRX1 disulphide  (cytoplasm)
   Genes: TRX2
   Note: alternative MetaNetX ID MNXR137377 (PR #220) | model.S(601,743) curated (PR #222)

28. nucleoside-triphosphatase (dGTP)
   dGTP + H2O → dGDP + H+ + phosphate  (cytoplasm)

29. deoxyguanylate kinase (dGMP:ATP), EC 2.7.4.8
   ATP + dGMP ⇌ ADP + dGDP  (cytoplasm)
   Genes: GUK1

30. nucleoside-diphosphatase (dGDP)
   dGDP + H2O → dGMP + H+ + phosphate  (cytoplasm)

31. 2'-Deoxyguanosine 5'-triphosphate diphosphohydrolase, EC 3.6.1.9
   dGTP + H2O → dGMP + diphosphate + H+  (cytoplasm)
   Genes: HAM1
   Note: added after new annotation (PR #142)

32. ribonucleotide reductase, EC 1.17.4.1
   ADP + H+ + TRX1 → dADP + H2O + TRX1 disulphide  (cytoplasm)
   Genes: RNR1 or RNR4 or RNR3 or RNR2
   Note: alternative MetaNetX ID MNXR137337 (PR #220) | model.S(601,745) curated (PR #222)

33. ribonucleotide reductase, EC 1.17.4.1
   ADP + H+ + TRX1 → dADP + H2O + TRX1 disulphide  (nucleus)
   Genes: RNR1 or RNR4 or RNR3 or RNR2
   Note: alternative MetaNetX ID MNXR137337 (PR #220) | model.S(607,746) curated (PR #222)

34. ribonucleotide reductase, EC 1.17.4.1
   GDP + H+ + TRX1 → dGDP + H2O + TRX1 disulphide  (cytoplasm)
   Genes: RNR1 or RNR4 or RNR3 or RNR2
   Note: alternative MetaNetX ID MNXR137338 (PR #220) | model.S(601,749) curated (PR #222)

35. ribonucleotide reductase, EC 1.17.4.1
   GDP + H+ + TRX1 → dGDP + H2O + TRX1 disulphide  (nucleus)
   Genes: RNR1 or RNR4 or RNR3 or RNR2
   Note: alternative MetaNetX ID MNXR137338 (PR #220) | model.S(607,750) curated (PR #222)

36. 5'-nucleotidase (AMP)
   AMP + H2O → adenosine + phosphate  (cytoplasm)

37. adenosine deaminase, EC 3.5.4.2
   adenosine + H+ + H2O → ammonium + inosine  (cytoplasm)
   Genes: AAH1

38. insosine kinase
   ATP + inosine → ADP + H+ + IMP  (cytoplasm)

39. adenosine kinase, EC 2.7.1.20
   adenosine + ATP → ADP + AMP + H+  (cytoplasm)
   Genes: ADO1

40. adenosine phosphorylase, EC 2.4.2.1
   adenosine + phosphate ⇌ adenine + alpha-D-ribose 1-phosphate(2-)  (cytoplasm)
   Genes: PNP1
   Note: New rxns from databases curation (PR #304)

41. adenine deaminase, EC 3.5.4.2
   adenine + H+ + H2O → ammonium + hypoxanthine  (cytoplasm)
   Genes: AAH1

42. ATP deamination
   ATP + H+ + H2O → ammonium + ITP  (cytoplasm)

43. ADP deamination
   ADP + H+ + H2O → ammonium + IDP  (cytoplasm)

44. nucleoside-triphosphate diphosphohydrolase, EC 3.6.1.9
   H2O + ribonucleoside 5'-triphosphate → diphosphate + H+ + ribonucleoside 5'-phosphate  (cytoplasm)
   Genes: HAM1
   Note: added after new annotation (PR #142)

45. dTTP diphosphohydrolase, EC 3.6.1.9
   dTTP + H2O → diphosphate + dTMP + H+  (cytoplasm)
   Genes: HAM1
   Note: added after new annotation (PR #142)

46. Inosine triphosphate pyrophosphatase (ITPase) (Inosine triphosphatase) (EC 3.6.1.9) (Hydroxylaminopurine sensitivity protein 1) (Non-canonical purine NTP pyrophosphatase) (Non-standard purine NTP pyrophosphatase) (Nucleoside-triphosphate diphosphatase) (Nucleoside-triphosphate pyrophosphatase) (NTPase)
   H2O + 2'-deoxyribonucleoside 5'-triphosphate ⇌ diphosphate + H+ + 2'-deoxyribonucleoside 5'-phosphate  (cytoplasm)
   Genes: HAM1
   Note: added after new annotation (PR #142)

47. Polyphosphate phosphohydrolase, EC 3.6.1.10, 3.6.1.-, 3.6.1.11
   H2O + polyphosphate ⇌ H+ + 2 phosphate  (cytoplasm)
   Genes: PPX1 or PPN1
   Note: added after new annotation (PR #142)

48. alkaline phosphatase, EC 3.1.3.-
   H2O + guanosine 2'-monophosphate → guanosine + phosphate  (cytoplasm)
   Note: added after the Biolog update (PR #149); metacyc:RXN-14512;guanosine 2'-monophosphate_P Source

49. guanosine kinase
   ATP + guanosine → ADP + GMP + H+  (cytoplasm)

50. Guanosine 3'-phosphate phosphohydrolase, EC 3.1.3.6
   H2O + 3'-GMP → guanosine + phosphate  (cytoplasm)
   Note: added after the Biolog update (PR #149); rhea:27862;3'-GMP_P Source

51. adenosine 3'-phosphate phosphohydrolase, EC 3.1.3.6
   H2O + 3'-AMP → adenosine + phosphate  (cytoplasm)
   Note: added after the Biolog update (PR #149); rhea:27898;3'-AMP_P Source

52. Triphosphate phosphohydrolase, EC 3.6.1.25
   H2O + triphosphate → diphosphate + phosphate  (cytoplasm)
   Genes: PPX1 or PPN1
   Note: added after the Biolog update (PR #149); rhea:14157;triphosphate_P Source

53. alkaline phosphatase, EC 3.1.3.-
   adenosine 2'-phosphate + H2O → adenosine + phosphate  (cytoplasm)
   Note: added after the Biolog update (PR #149); rhea:37343;adenosine 2'-phosphate_P Source

Genes: ADE6, AAH1, ADO1, FAP7, ADK1, ADE13, ADE12, GUK1, ADE8, GUA1, IMD2, IMD3, IMD4, ADE16, ADE17, YNK1, FUN12, DNM1, YND1, ADE57, ADE1, ADE2, ADE4, TRX2, RNR1, RNR4, RNR3, RNR2, HAM1, PPX1, PPN1, PNP1